Glycine and Serine Metabolism in an organism or community that the file does not name
Subsystem of SRR9220790.asm1 (Gibbons-Lab/2021_microbiome_course_data), a genome-scale metabolic model of an organism or community that the file does not name. It holds 17 reactions and 30 genes.
The model file names no subsystems; reactions are grouped by the subsystem or pathway that their identifiers have in BiGG, VMH, KEGG or MetaCyc, so a group may be only a fragment of its pathway.

reaction | equation | compartment | EC | gene rule | PMID
4HTHRA: 4-hydroxy-L-threonine aldolase | 4-Hydroxy-L-threonine <-> Glycolaldehyde + Glycine | cytosol | - | k141_212_6 | -
GHMT2r: Glycine hydroxymethyltransferase, reversible | L-Serine + 5,6,7,8-Tetrahydrofolate <-> Glycine + H2O + 5,10-Methylenetetrahydrofolate | cytosol | 2.1.2.1 | k141_238_83 or k141_253_32 | -
GLYAT: Glycine C-acetyltransferase | Acetyl-CoA + Glycine <-> L-2-Amino-3-oxobutanoate + CoA | cytosol | 2.3.1.29, 2.3.1.37 | k141_274_46 | -
AHGDx: (S)-alpha-hydroxyglutarate dehydrogenase | (S)-2-Hydroxyglutarate + NAD+ <-> 2-Oxoglutarate + H+ + NADH | cytosol | 1.1.1.272, 1.1.1.399 | k141_116_14 | -
DSERDHr: D-serine dehydrogenase | NADP+ + D-Serine <-> 2-Aminomalonate semialdehyde + H+ + NADPH | cytosol | - | k141_109_36 | -
LSERDHr: L-serine dehydrogenase | NADP+ + L-Serine <-> 2-Aminomalonate semialdehyde + H+ + NADPH | cytosol | 1.1.1.276 | k141_109_36 | -
GLYCK2: Glycerate kinase | ATP + (R)-Glycerate -> D-Glycerate 2-phosphate + ADP + H+ | cytosol | 2.7.1.165, 2.7.1.31 | k141_228_1 or k141_69_123 or k141_74_26 | -
HSDxi: Homoserine dehydrogenase  NADH   irreversible | L-Aspartate 4-semialdehyde + H+ + NADH -> L-Homoserine + NAD+ | cytosol | 1.1.1.3 | k141_3_44 | -
PGCD: Phosphoglycerate dehydrogenase | 3-Phospho-D-glycerate + NAD+ -> 3-Phosphohydroxypyruvate + H+ + NADH | cytosol | 1.1.1.95 | k141_116_14 or k141_200_17 or k141_240_62 or (k141_104_10 and k141_116_14) | -
PSERT: Phosphoserine transaminase | 3-Phosphohydroxypyruvate + L-Glutamate -> 2-Oxoglutarate + O-Phospho-L-serine | cytosol | 2.6.1.52 | k141_47_2 | -
PSP_L: Phosphoserine phosphatase (L-serine) | H2O + O-Phospho-L-serine -> Phosphate + L-Serine | cytosol | 3.1.3.3 | k141_137_24 or k141_163_56 | -
SERD_L: L-serine deaminase | L-Serine -> Ammonium + Pyruvate | cytosol | 4.3.1.15, 4.3.1.17, 4.3.1.19 | k141_104_123 or k141_220_2 or k141_240_79 or k141_74_17 or k141_74_22 or k141_79_8 or (k141_104_123 and k141_240_79) | -
PSP_Lpp: Phospho-L-serine phosphatase (periplasmic) | H2O + O-Phospho-L-serine -> Phosphate + L-Serine | periplasm | 3.1.3.3 | k141_223_34 or k141_75_17 | -
SARCOX: Sarcosine oxidase | H2O + O2 + Sarcosine -> Formaldehyde + Glycine + Hydrogen peroxide | cytosol | 1.5.3.1 | k141_207_21 or k141_238_86 | -
SERD_D: D-serine deaminase | D-Serine -> Ammonium + Pyruvate | cytosol | 4.3.1.18 | k141_104_123 or k141_153_10 | -
SHGO: S-2-hydroxyglutarate oxidase | (S)-2-Hydroxyglutarate + O2 -> 2-Oxoglutarate + Hydrogen peroxide | cytosol | - | k141_69_3 | -
THRD: L-threonine dehydrogenase | NAD+ + L-Threonine -> L-2-Amino-3-oxobutanoate + H+ + NADH | cytosol | 1.1.1.103 | k141_217_11 or k141_274_47 | -

Genes: k141_212_6, k141_116_14, k141_109_36, k141_238_83, k141_253_32, k141_274_46, k141_228_1, k141_69_123, k141_74_26, k141_3_44, k141_200_17, k141_240_62, k141_104_10, k141_47_2, k141_137_24, k141_163_56, k141_223_34, k141_75_17, k141_207_21, k141_238_86, k141_104_123, k141_153_10, k141_220_2, k141_240_79, k141_74_17, k141_74_22, k141_79_8, k141_69_3, k141_217_11, k141_274_47